Histidine metabolism in Psychromonas ingrahamii (strain 37)
Subsystem of Path2Models BMID000000141909, a genome-scale metabolic model of Psychromonas ingrahamii (strain 37). It holds 21 reactions and 30 genes.
The model assigns no subsystems; reactions are grouped by the KEGG pathway of their KEGG reaction, so a group may be only a fragment of its pathway. Arrows are two-way because the pipeline did not curate directions.

1. 4-imidazolone-5-propanoate amidohydrolase (MNXR55662_i), EC 3.5.2.7
   H(+) + H2O + 4-Imidazolone-5-propanoate <=> H(+) + N-formimidoyl-L-glutamate(1-)  (intracellular)
   Genes: Ping_1032 or MetaCyc_GJBJ_1095_MONOMER
   KEGG R02288

2. N-Formimino-L-glutamate formiminohydrolase (MNXR33152_i), EC 3.5.3.8
   H2O + N-formimidoyl-L-glutamate(1-) <=> formamide + L-glutamate  (intracellular)
   Genes: Ping_1031 or MetaCyc_GJBJ_1094_MONOMER
   KEGG R02285

3. 5-Amino-2-oxopentanoate:2-oxoglutarate aminotransferase (MNXR31722_i), EC 2.6.1.9
   3-(imidazol-4-yl)-2-oxopropyl phosphate(2-) + L-glutamate <=> L-histidinol phosphate(1-) + 2-oxoglutarate  (intracellular)
   Genes: Ping_1116 or Ping_1655 or MetaCyc_GJBJ_1180_MONOMER or MetaCyc_GJBJ_1740_MONOMER
   KEGG R03243

4. R00270 (MNXR14553_i)
   H(+) + H2O + 4-oxoglutaramate <=> H(+) + NH4(+) + 2-oxoglutarate  (intracellular)
   KEGG R00270

5. L-histidine ammonia-lyase (urocanate-forming) (MNXR2963_i), EC 4.3.1.3
   NH4(+) + trans-urocanate <=> L-histidine zwitterion  (intracellular)
   Genes: Ping_1029 or MetaCyc_GJBJ_1092_MONOMER
   KEGG R01168

6. L-histidinal:NAD+ oxidoreductase (MNXR59227_i), EC 1.1.1.23
   H2O + L-histidinal + NAD(+) <=> 2 H(+) + NADH(2-) + L-histidine zwitterion  (intracellular)
   Genes: Ping_1656 or MetaCyc_GJBJ_1741_MONOMER
   KEGG R01163

7. Imidazole acetaldehyde:NAD+ oxidoreductase (MNXR3098_i), EC 1.2.1.3
   2 H(+) + NADH(2-) + imidazole-4-acetate <=> imidazole-4-acetaldehyde + H2O + NAD(+)  (intracellular)
   Genes: Ping_2128 or Ping_2539 or MetaCyc_GJBJ_2633_MONOMER
   KEGG R04065

8. L-Histidinol:NAD+ oxidoreductase (MNXR58251_i), EC 1.1.1.23
   H(+) + NADH(2-) + L-histidinal <=> L-histidinol(1+) + NAD(+)  (intracellular)
   Genes: Ping_1656 or MetaCyc_GJBJ_1741_MONOMER
   KEGG R03012

9. L-Histidinol-phosphate phosphohydrolase (MNXR2969_i), EC 3.1.3.15
   L-histidinol(1+) + phosphate <=> L-histidinol phosphate(1-) + H2O  (intracellular)
   Genes: Ping_1654 or MetaCyc_GJBJ_3681_MONOMER
   KEGG R03013

10. N-Methylhistamine:oxygen oxidoreductase (deaminating) (copper-containing) (MNXR3522_i), EC 1.4.3.4
   H2O + N(tele)-methylhistaminium + dioxygen <=> NH4(+) + hydrogen peroxide + 1-methylimidazole-4-acetaldehyde  (intracellular)
   Genes: Ping_1791
   KEGG R04674

11. N-Formimino-L-glutamate iminohydrolase (MNXR2274_i), EC 3.5.3.13
   H2O + N-formimidoyl-L-glutamate(1-) <=> N-formyl-L-glutamate(2-) + NH4(+)  (intracellular)
   KEGG R02286

12. N-Formyl-L-glutamate amidohydrolase (MNXR31971_i), EC 3.5.1.68
   formate + L-glutamate <=> N-formyl-L-glutamate(2-) + H2O  (intracellular)
   KEGG R00525

13. R04558 (MNXR31741_i), EC 2.4.2.-, 4.1.3.-
   H(+) + D-erythro-1-(imidazol-4-yl)glycerol 3-phosphate(2-) + 5-amino-1-(5-phospho-D-ribosyl)imidazole-4-carboxamide(2-) + L-glutamate <=> 5-[(5-phospho-1-deoxy-D-ribulos-1-ylimino)methylamino]-1-(5-phospho-D-ribosyl)imidazole-4-carboxamide + L-glutamine zwitterion  (intracellular)
   Genes: Ping_1647 or Ping_1653 or MetaCyc_GJBJ_1732_MONOMER
   KEGG R04558

14. N-(5'-Phospho-D-ribosylformimino)-5-amino-1- (5''-phospho-D-ribosyl)-4-imidazolecarboxamide ketol-isomerase (MNXR4439_i), EC 5.3.1.16
   1-(5-phospho-D-ribosyl)-5-[(5-phospho-D-ribosylamino)methylideneamino]imidazole-4-carboxamide(4-) <=> 5-[(5-phospho-1-deoxy-D-ribulos-1-ylimino)methylamino]-1-(5-phospho-D-ribosyl)imidazole-4-carboxamide  (intracellular)
   Genes: Ping_1652 or MetaCyc_GJBJ_1737_MONOMER
   KEGG R04640

15. 5-Formiminotetrahydrofolate:L-glutamate N-formiminotransferase (MNXR32839_i), EC 2.1.2.5, 4.3.1.4
   L-glutamate + 5-formimidoyltetrahydrofolate(2-) <=> N-formimidoyl-L-glutamate(1-) + (6S)-5,6,7,8-tetrahydrofolate  (intracellular)
   Genes: Ping_1031
   KEGG R02287

16. 4,5-Dihydro-4-oxo-5-imidazolepropanoate hydro-lyase (MNXR56038_i), EC 4.2.1.49
   H(+) + 4-Imidazolone-5-propanoate <=> H(+) + H2O + trans-urocanate  (intracellular)
   Genes: Ping_1030 or MetaCyc_GJBJ_1093_MONOMER
   KEGG R02914

17. 1-(5-phospho-D-ribosyl)-ATP:diphosphate phospho-alpha-D-ribosyl-transferase (MNXR55088_i), EC 2.4.2.17
   ATP + 5-phosphoribosyl diphosphate <=> diphosphate(3-) + 1-(5-phospho-D-ribosyl)-ATP  (intracellular)
   Genes: Ping_1657 or MetaCyc_GJBJ_1742_MONOMER
   KEGG R01071

18. Phosphoribosyl-ATP pyrophosphohydrolase (MNXR4426_i), EC 3.6.1.31
   H(+) + diphosphate(3-) + 1-(5-phosphoribosyl)-5'-AMP <=> 1-(5-phospho-D-ribosyl)-ATP + H2O  (intracellular)
   Genes: Ping_1646 or MetaCyc_GJBJ_1731_MONOMER
   KEGG R04035

19. D-erythro-1-(Imidazol-4-yl)glycerol 3-phosphate hydro-lyase (MNXR3090_i), EC 4.2.1.19
   3-(imidazol-4-yl)-2-oxopropyl phosphate(2-) + H2O <=> D-erythro-1-(imidazol-4-yl)glycerol 3-phosphate(2-)  (intracellular)
   Genes: Ping_1654 or MetaCyc_GJBJ_1739_MONOMER
   KEGG R03457

20. 1-(5-phospho-D-ribosyl)-AMP 1,6-hydrolase (MNXR4424_i), EC 3.5.4.19
   1-(5-phospho-D-ribosyl)-5-[(5-phospho-D-ribosylamino)methylideneamino]imidazole-4-carboxamide(4-) <=> 1-(5-phosphoribosyl)-5'-AMP + H2O  (intracellular)
   Genes: Ping_1646 or MetaCyc_GJBJ_1731_MONOMER
   KEGG R04037

21. R04282 (MNXR59621_i)
   H(+) + H2O + 4-Imidazolone-5-propanoate <=> H(+) + formyl-isoglutamine  (intracellular)
   KEGG R04282